D-sorbitol degradation I in Phytophthora infestans
Subsystem of phaeogem Phytophthora infestans, a genome-scale metabolic model of Phytophthora infestans. It holds 3 reactions and 10 genes.

- D-sorbitol + NAD+ <-> keto-D-fructose + NADH + H+ in the cytosol. D-sorbitol 2-dehydrogenase, encoded by (PITG_04983T0 and PITG_04121T0 and PITG_04989T0 and PITG_04985T0) or (PITG_04121T0 and PITG_08468T0 and PITG_04989T0 and PITG_04983T0 and PITG_04985T0).
- keto-D-fructose -> β-D-fructofuranose in the cytosol. RXN-14515, no gene assigned.
- β-D-fructofuranose + ATP -> H+ + β-D-fructofuranose 6-phosphate + ADP in the cytosol. ATP:D-fructose 6-phosphotransferase, encoded by (PITG_20465T0) or (PITG_20464T0) or (PITG_12315T0) or (PITG_02500T0) or (PITG_03365T0).